Propanoate metabolism in Staphylococcus aureus M0367
Subsystem of AGORA2 Staphylococcus aureus M0367, a genome-scale metabolic model of Staphylococcus aureus M0367, version 2.01. It holds 5 reactions and 7 genes.

1. Acetoacetyl Coenzyme A:Acetate Coa-Transferase (AACOAT), EC 6.2.1.16
   Acetoacetate + ATP + CoA -> Acetoacetyl-CoA + AMP + Diphosphate  (cytosol)
   Genes: unknown gene and (UI1_RS09090 or UI1_RS09360 or UI1_RS10985)
   Rhea 16120; KEGG R01357; MetaNetX MNXR95136

2. 2-Oxobutanoate formate lyase (OBTFL), EC 2.3.1.54
   2-Oxobutanoate + CoA -> Formate + Propanoyl-CoA  (cytosol)
   Genes: UI1_RS09320
   MetaNetX MNXR3938

3. Phosphate acetyltransferase (PTA2), EC 2.3.1.8
   phosphate + Propanoyl-CoA -> CoA + Propanoyl phosphate  (cytosol)
   Genes: UI1_RS11050
   MetaNetX MNXR4501

4. Propionate kinase (PPAKr), EC 2.7.2.1
   ADP + Propanoyl phosphate <-> ATP + Propionate  (cytosol)
   Genes: UI1_RS16795
   MetaNetX MNXR4375

5. Acetate Coenzyme A Ligase (ADP-Forming) (ACCOAL), EC 6.2.1.13
   ATP + CoA + Propionate -> ADP + phosphate + Propanoyl-CoA  (cytosol)
   Genes: unknown gene and UI1_RS16905
   MetaNetX MNXR95221

Genes: UI1_RS09090, UI1_RS09360, UI1_RS10985, UI1_RS16905, UI1_RS09320, UI1_RS16795, UI1_RS11050